One subsystem of Halomonas_RASTV1 (EnuhBlaise/Halomonas-elongata-Genome-Scale-Model), a genome-scale metabolic model of an organism or community that the file does not name: 20 reactions and 18 genes.
The model file names no subsystems; reactions are grouped by the subsystem or pathway that their identifiers have in BiGG, VMH, KEGG or MetaCyc, so a group may be only a fragment of its pathway.

- ATP + CoA + Trans 4 Hydroxycinnamate → AMP + Diphosphate + P coumaroyl CoA C30H38N7O18P3S1 in the cytosol. 4-Coumarate:Coa Ligase (AMP-Forming) (EC 6.2.1.12), encoded by fig_6666666_879901_peg_3272.
- H2O + P coumaroyl CoA C30H38N7O18P3S1 → Acetyl-CoA + 4-Hydroxybenzaldehyde in the cytosol. Enoyl CoA hydratasealdolase, no gene assigned.
- 4-Hydroxybenzoate + H+ + NADPH + O2 → H2O + NADP+ + 3,4-Dihydroxybenzoate in the cytosol. 4 hydroxybenzoate NADPHoxygen oxidoreductase  3 hydroxylating (EC 1.14.13.33), encoded by fig_6666666_879901_peg_3248.
- O2 + 3,4-Dihydroxybenzoate → 2 H+ + Cis,cis-Butadiene-1,2,4-tricarboxylate in the cytosol. Protocatechuate 3 4 dioxygenase (EC 1.13.11.3), encoded by fig_6666666_879901_peg_3276 and fig_6666666_879901_peg_3277.
- H+ + Cis,cis-Butadiene-1,2,4-tricarboxylate → 4-Carboxymuconolactone in the cytosol. MUCCY kt (EC 5.5.1.2), encoded by fig_6666666_879901_peg_3283.
- H+ + NADH + O2 + Benzoate → NAD+ + Cis-1,2-Dihydroxycyclohexa-3,5-diene-1-carboxylate in the cytosol. Benzoate 1,2-dioxygenase (EC 1.14.12.10), encoded by (fig_6666666_879901_peg_3238 and fig_6666666_879901_peg_3239) or (fig_6666666_879901_peg_1271 and fig_6666666_879901_peg_3238 and fig_6666666_879901_peg_3239) or (fig_6666666_879901_peg_3238 and fig_6666666_879901_peg_3239 and fig_6666666_879901_peg_3240).
- NAD+ + Cis-1,2-Dihydroxycyclohexa-3,5-diene-1-carboxylate → CO2 + NADH + Catechol in the cytosol. 1,2-dihydrodihydroxybenzoate dehydrogenase (EC 1.3.1.25), encoded by fig_6666666_879901_peg_3237.
- O2 + Catechol → 2 H+ + Cis,cis-Muconate in the cytosol. Catechol 1,2-dioxygenase; (EC 1.13.11.1), encoded by fig_6666666_879901_peg_1266.
- H+ + Cis,cis-Muconate ⇌ Mucolactone in the cytosol. Muconate cycloisomerase (EC 5.5.1.1), encoded by fig_6666666_879901_peg_1268.
- Mucolactone ⇌ 5-Oxo-4,5-dihydrofuran-2-acetate in the cytosol. Mucolactone isomerase (EC 5.3.3.4), encoded by fig_6666666_879901_peg_3242.
- H2O + 5-Oxo-4,5-dihydrofuran-2-acetate → H+ + 3-Oxoadipate in the cytosol. 3-oxoadipate enol-lactone hydrolase (EC 3.1.1.24), encoded by fig_6666666_879901_peg_3279.
- Succinyl-CoA + 3-Oxoadipate → 3-Oxoadipyl-CoA + Succinate in the cytosol. 3-oxoadipate CoA-transferase (EC 2.8.3.6), no gene assigned.
- ATP + CoA + 3,4-Dihydroxy-trans-cinnamate → AMP + Diphosphate + Caffeoyl-CoA in the cytosol. Feruloyl coenzyme A synthetase  AMP forming (EC 6.2.1.12), encoded by fig_6666666_879901_peg_3272.
- H2O + Caffeoyl-CoA → Acetyl-CoA + 3,4-dihydroxybenzaldehyde in the cytosol. Enoyl CoA hydratasealdolase, no gene assigned.
- H2O + NAD+ + 3,4-dihydroxybenzaldehyde → 2 H+ + NADH + 3,4-Dihydroxybenzoate in the cytosol. VNDH 3, encoded by fig_6666666_879901_peg_3251.
- 3-Dehydroshikimate → H2O + 3,4-Dihydroxybenzoate in the cytosol. Dehydroshikimate dehydratase (EC 4.2.1.118), encoded by fig_6666666_879901_peg_3294.
- ATP + CoA + Ferulate → AMP + Diphosphate + Feruloyl-CoA in the cytosol. Feruloyl coenzyme A synthetase  AMP forming (EC 6.2.1.34), encoded by fig_6666666_879901_peg_3272.
- H2O + Feruloyl-CoA → Acetyl-CoA + Vanillin in the cytosol. Enoyl coa hydratasealdolase (EC 4.1.2.41), no gene assigned.
- H2O + NAD+ + Vanillin → 2 H+ + NADH + Vanillate in the cytosol. VanillinNAD oxidoreductase (EC 1.2.1.67), encoded by fig_6666666_879901_peg_3251.
- H+ + NADH + O2 + Vanillate → Formaldehyde + H2O + NAD+ + 3,4-Dihydroxybenzoate in the cytosol. Vanillateoxygen oxidoreductase  demethylating (EC 1.14.13.82), encoded by fig_6666666_879901_peg_3256 and fig_6666666_879901_peg_3257.

Subsystem: Aromatic Compounds Degradation, B Ketoadipate pathway